A KEGG organism pathway
Organism: Rhizobium sp. Pop5 (Prokaryotes > Bacteria > Alphaproteobacteria > Rhizobium)
Genes are placed on KEGG's reference pathway by orthology. The organism may not use every step.
Only part of this genome's gene assignments is listed here.

[Reactions]
  UDP-alpha-D-galactose <=> UDP-glucose. UDP-glucose <=> UDP-alpha-D-galactose (R00291, EC 5.1.3.2). Catalysed by UDP-glucose 4-epimerase: galE (NE852_03165), galE (NE852_21340).
  D-Galactose => D-Galactono-1,4-lactone. D-Galactose + NAD+ <=> D-Galactono-1,4-lactone + NADH + H+ (R01094, EC 1.1.1.48). Catalysed by D-galactose 1-dehydrogenase: NE852_07380.
  D-Galactose => D-Galactono-1,4-lactone. D-Galactose + NADP+ <=> D-Galactono-1,4-lactone + NADPH + H+ (R01097, EC 1.1.1.48). Catalysed by D-galactose 1-dehydrogenase: NE852_07380.
  Sucrose => D-Glucose + D-Fructose. Sucrose + H2O <=> D-Fructose + D-Glucose (R00801, EC 3.2.1.20). Catalysed by alpha-glucosidase: NE852_16240.
  D-Glucose 1-phosphate <=> UDP-glucose. UTP + D-Glucose 1-phosphate <=> Diphosphate + UDP-glucose (R00289, EC 2.7.7.9). Catalysed by UTP--glucose-1-phosphate uridylyltransferase: galU (NE852_18715).

This pathway is Galactose metabolism - Rhizobium sp. Pop5.
KEGG pathway rhip00052
Class: Metabolism > Carbohydrate metabolism

[Modules complete in this genome]
  Galactonate degradation, De Ley-Doudoroff pathway, galactonate => glycerate-3P (M00552)
